A KEGG organism pathway
Organism: Corynebacterium pseudotuberculosis P54B96 (Prokaryotes > Bacteria > Actinomycetota > Corynebacterium) (part 2 of 5)
Derived from the reference map by orthology, which does not show that the pathway is active here.

[Reaction sequence 10]
Step 5: 2-Phospho-4-(cytidine 5'-diphospho)-2-C-methyl-D-erythritol <=> 2-C-Methyl-D-erythritol 2,4-cyclodiphosphate. 2-Phospho-4-(cytidine 5'-diphospho)-2-C-methyl-D-erythritol <=> 2-C-Methyl-D-erythritol 2,4-cyclodiphosphate + CMP (R05637, EC 4.6.1.12). Catalysed by 2-C-methyl-D-erythritol 2,4-cyclodiphosphate synthase: ispF (CpP54B96_1788).
Step 6: 2-C-Methyl-D-erythritol 2,4-cyclodiphosphate <=> 1-Hydroxy-2-methyl-2-butenyl 4-diphosphate. 2-C-Methyl-D-erythritol 2,4-cyclodiphosphate + 2 Reduced ferredoxin <=> 1-Hydroxy-2-methyl-2-butenyl 4-diphosphate + H2O + 2 Oxidized ferredoxin (R08689, EC 1.17.7.1). Catalysed by (E)-4-hydroxy-3-methylbut-2-enyl-diphosphate synthase: ispG (CpP54B96_1322). Alternatively: 1-Hydroxy-2-methyl-2-butenyl 4-diphosphate + H2O + Oxidized flavodoxin <=> 2-C-Methyl-D-erythritol 2,4-cyclodiphosphate + Reduced flavodoxin (R10859, EC 1.17.7.3). Catalysed by (E)-4-hydroxy-3-methylbut-2-enyl-diphosphate synthase: ispG.
Step 7: 1-Hydroxy-2-methyl-2-butenyl 4-diphosphate <=> Isopentenyl diphosphate. 1-Hydroxy-2-methyl-2-butenyl 4-diphosphate + 2 Reduced ferredoxin + 2 H+ <=> Isopentenyl diphosphate + 2 Oxidized ferredoxin + H2O (R05884, EC 1.17.7.4). Catalysed by 4-hydroxy-3-methylbut-2-en-1-yl diphosphate reductase: ispH (CpP54B96_0753).
Step 8: Isopentenyl diphosphate <=> Dimethylallyl diphosphate (R01123, EC 5.3.3.2). Catalysed by isopentenyl-diphosphate Delta-isomerase: idi (CpP54B96_1566).

[Reaction sequence 11]
Step 1: L-Glutamyl-tRNA(Glu) <=> (S)-4-Amino-5-oxopentanoate. L-Glutamyl-tRNA(Glu) + NADPH + H+ <=> (S)-4-Amino-5-oxopentanoate + tRNA(Glu) + NADP+ (R04109, EC 1.2.1.70). Catalysed by glutamyl-tRNA reductase: hemA (CpP54B96_0277).
Step 2: (S)-4-Amino-5-oxopentanoate <=> 5-Aminolevulinate. 5-Aminolevulinate <=> (S)-4-Amino-5-oxopentanoate (R02272, EC 5.4.3.8). Catalysed by glutamate-1-semialdehyde 2,1-aminomutase: hemL (CpP54B96_0286).
Step 3: 5-Aminolevulinate <=> Porphobilinogen. 2 5-Aminolevulinate <=> Porphobilinogen + 2 H2O (R00036, EC 4.2.1.24). Catalysed by porphobilinogen synthase: hemB (CpP54B96_0280).
Step 4: Porphobilinogen <=> Hydroxymethylbilane. 4 Porphobilinogen + H2O <=> Hydroxymethylbilane + 4 Ammonia (R00084, EC 2.5.1.61). Catalysed by hydroxymethylbilane synthase: hemC (CpP54B96_0278).
Step 5: Hydroxymethylbilane <=> Uroporphyrinogen III. Hydroxymethylbilane <=> Uroporphyrinogen III + H2O (R03165, EC 4.2.1.75). Catalysed by uroporphyrinogen III methyltransferase / synthase: hemD (CpP54B96_0279).
Step 6: Uroporphyrinogen III <=> Coproporphyrinogen III. Uroporphyrinogen III <=> Coproporphyrinogen III + 4 CO2 (R03197, EC 4.1.1.37). Catalysed by uroporphyrinogen decarboxylase: hemE (CpP54B96_0283).
Step 7: Coproporphyrinogen III <=> Coproporphyrin III. Coproporphyrinogen III + 3 Oxygen <=> Coproporphyrin III + 3 Hydrogen peroxide (R04178, EC 1.3.3.15). Catalysed by protoporphyrinogen/coproporphyrinogen III oxidase: hemY (CpP54B96_0284).
Step 8: Coproporphyrin III <=> Fe-coproporphyrin III. Fe-coproporphyrin III + 2 H+ <=> Coproporphyrin III + Fe2+ (R11329, EC 4.99.1.9). Catalysed by protoporphyrin/coproporphyrin ferrochelatase: hemH (CpP54B96_1092).
Step 9: Fe-coproporphyrin III <=> Heme. Fe-coproporphyrin III + 2 Hydrogen peroxide <=> Heme + 2 CO2 + 4 H2O (R11522, EC 1.3.98.5). Catalysed by hydrogen peroxide-dependent heme synthase: CpP54B96_1216.

[Reaction sequence 12]
Step 1: ADP <=> dADP. dADP + Thioredoxin disulfide + H2O <=> Thioredoxin + ADP (R02017, EC 1.17.4.1). Catalysed by ribonucleoside-diphosphate reductase alpha chain: nrdE (CpP54B96_1702); ribonucleoside-diphosphate reductase beta chain: nrdF2 (CpP54B96_1699), nrdF (CpP54B96_1755).
Step 2: dADP <=> dATP. ATP + dADP <=> ADP + dATP (R01137, EC 2.7.4.6). Catalysed by nucleoside-diphosphate kinase: ndk (CpP54B96_1617).
Step 3: New starting compound: GDP <=> dGDP. dGDP + Thioredoxin disulfide + H2O <=> GDP + Thioredoxin (R02019, EC 1.17.4.1). Catalysed by ribonucleoside-diphosphate reductase alpha chain: nrdE; ribonucleoside-diphosphate reductase beta chain: nrdF2, nrdF.
Step 4: dGDP <=> dGTP. ATP + dGDP <=> ADP + dGTP (R01857, EC 2.7.4.6). Catalysed by nucleoside-diphosphate kinase: ndk.
Step 5: New starting compound: CDP <=> dCDP. dCDP + Thioredoxin disulfide + H2O <=> Thioredoxin + CDP (R02024, EC 1.17.4.1). Catalysed by ribonucleoside-diphosphate reductase alpha chain: nrdE; ribonucleoside-diphosphate reductase beta chain: nrdF2, nrdF.
Step 6: dCDP <=> dCTP. ATP + dCDP <=> ADP + dCTP (R02326, EC 2.7.4.6). Catalysed by nucleoside-diphosphate kinase: ndk.
Step 7: New starting compound: UDP <=> dUDP. dUDP + Thioredoxin disulfide + H2O <=> Thioredoxin + UDP (R02018, EC 1.17.4.1). Catalysed by ribonucleoside-diphosphate reductase alpha chain: nrdE; ribonucleoside-diphosphate reductase beta chain: nrdF2, nrdF.
Step 8: dUDP <=> dUTP. ATP + dUDP <=> ADP + dUTP (R02331, EC 2.7.4.6). Catalysed by nucleoside-diphosphate kinase: ndk.

[Reaction sequence 13]
Step 1: Phosphoenolpyruvate + D-Erythrose 4-phosphate <=> 2-Dehydro-3-deoxy-D-arabino-heptonate 7-phosphate. Phosphoenolpyruvate + D-Erythrose 4-phosphate + H2O <=> 2-Dehydro-3-deoxy-D-arabino-heptonate 7-phosphate + Orthophosphate (R01826, EC 2.5.1.54). Catalysed by 3-deoxy-7-phosphoheptulonate synthase: aroG (CpP54B96_1434).
Step 2: 2-Dehydro-3-deoxy-D-arabino-heptonate 7-phosphate <=> 3-Dehydroquinate. 2-Dehydro-3-deoxy-D-arabino-heptonate 7-phosphate <=> 3-Dehydroquinate + Orthophosphate (R03083, EC 4.2.3.4). Catalysed by 3-dehydroquinate synthase: aroB (CpP54B96_1160).
Step 3: 3-Dehydroquinate <=> 3-Dehydroshikimate. 3-Dehydroquinate <=> 3-Dehydroshikimate + H2O (R03084, EC 4.2.1.10). Catalysed by 3-dehydroquinate dehydratase II: aroQ (CpP54B96_1159).
Step 4: 3-Dehydroshikimate <=> Shikimate. Shikimate + NADP+ <=> 3-Dehydroshikimate + NADPH + H+ (R02413, EC 1.1.1.25). Catalysed by shikimate dehydrogenase: aroE (CpP54B96_0812).
Step 5: Shikimate <=> Shikimate 3-phosphate. ATP + Shikimate <=> ADP + Shikimate 3-phosphate (R02412, EC 2.7.1.71). Catalysed by shikimate kinase: aroK (CpP54B96_1161).
Step 6: Shikimate 3-phosphate <=> 5-O-(1-Carboxyvinyl)-3-phosphoshikimate. Phosphoenolpyruvate + Shikimate 3-phosphate <=> Orthophosphate + 5-O-(1-Carboxyvinyl)-3-phosphoshikimate (R03460, EC 2.5.1.19). Catalysed by 3-phosphoshikimate 1-carboxyvinyltransferase: aroA (CpP54B96_0534).
Step 7: 5-O-(1-Carboxyvinyl)-3-phosphoshikimate <=> Chorismate. 5-O-(1-Carboxyvinyl)-3-phosphoshikimate <=> Chorismate + Orthophosphate (R01714, EC 4.2.3.5). Catalysed by chorismate synthase: aroC (CpP54B96_1162).

[Reaction sequence 14]
Step 1: UDP <=> dUDP. Reaction R02018 (nrdE, nrdF2, nrdF), as in step 7 of reaction sequence 12.
Step 2: dUDP <=> dUTP. Reaction R02331 (ndk), as in step 8 of reaction sequence 12.
Step 3: dUTP <=> dUMP. dUTP + H2O <=> dUMP + Diphosphate (R02100, EC 3.6.1.23). Catalysed by dUTP diphosphatase: dut (CpP54B96_1223).
Step 4: dUMP <=> dTMP. dUMP + 5,10-Methylenetetrahydrofolate <=> Dihydrofolate + dTMP (R02101, EC 2.1.1.45). Catalysed by thymidylate synthase: thyA (CpP54B96_0643). Alternatively: 5,10-Methylenetetrahydrofolate + dUMP + NADPH + H+ <=> Tetrahydrofolate + dTMP + NADP+ (R06613, EC 2.1.1.148). Catalysed by thymidylate synthase (FAD): thyX (CpP54B96_1288).
Step 5: dTMP <=> dTDP. ATP + dTMP <=> ADP + dTDP (R02094, EC 2.7.4.9). Catalysed by dTMP kinase: tmk (CpP54B96_0521).
Step 6: dTDP <=> dTTP. ATP + dTDP <=> ADP + dTTP (R02093, EC 2.7.4.6). Catalysed by nucleoside-diphosphate kinase: ndk.

[Reaction sequence 15]
Step 1: D-Fructose 6-phosphate <=> D-Glucosamine 6-phosphate. L-Glutamine + D-Fructose 6-phosphate <=> L-Glutamate + D-Glucosamine 6-phosphate (R00768, EC 2.6.1.16). Catalysed by glutamine---fructose-6-phosphate transaminase (isomerizing): glmS (CpP54B96_1535).
Step 2: D-Glucosamine 6-phosphate <=> alpha-D-Glucosamine 1-phosphate. alpha-D-Glucosamine 1-phosphate <=> D-Glucosamine 6-phosphate (R02060, EC 5.4.2.10). Catalysed by phosphoglucosamine mutase: glmM (CpP54B96_0410).
Step 3: alpha-D-Glucosamine 1-phosphate <=> N-Acetyl-alpha-D-glucosamine 1-phosphate. Acetyl-CoA + alpha-D-Glucosamine 1-phosphate <=> CoA + N-Acetyl-alpha-D-glucosamine 1-phosphate (R05332, EC 2.3.1.157). Catalysed by bifunctional UDP-N-acetylglucosamine pyrophosphorylase / glucosamine-1-phosphate N-acetyltransferase: glmU (CpP54B96_0716).
Step 4: N-Acetyl-alpha-D-glucosamine 1-phosphate <=> UDP-N-acetyl-alpha-D-glucosamine. UTP + N-Acetyl-alpha-D-glucosamine 1-phosphate <=> Diphosphate + UDP-N-acetyl-alpha-D-glucosamine (R00416, EC 2.7.7.23). Catalysed by bifunctional UDP-N-acetylglucosamine pyrophosphorylase / glucosamine-1-phosphate N-acetyltransferase: glmU.
Step 5: UDP-N-acetyl-alpha-D-glucosamine <=> UDP-N-acetyl-3-(1-carboxyvinyl)-D-glucosamine. Phosphoenolpyruvate + UDP-N-acetyl-alpha-D-glucosamine <=> UDP-N-acetyl-3-(1-carboxyvinyl)-D-glucosamine + Orthophosphate (R00660, EC 2.5.1.7). Catalysed by UDP-N-acetylglucosamine 1-carboxyvinyltransferase: murA (CpP54B96_1724).
Step 6: UDP-N-acetyl-3-(1-carboxyvinyl)-D-glucosamine <=> UDP-N-acetylmuramate. UDP-N-acetylmuramate + NAD+ <=> UDP-N-acetyl-3-(1-carboxyvinyl)-D-glucosamine + NADH + H+ (R03191, EC 1.3.1.98). Catalysed by UDP-N-acetylmuramate dehydrogenase: murB (CpP54B96_0259). Alternatively: UDP-N-acetylmuramate + NADP+ <=> UDP-N-acetyl-3-(1-carboxyvinyl)-D-glucosamine + NADPH + H+ (R03192, EC 1.3.1.98). Catalysed by UDP-N-acetylmuramate dehydrogenase: murB.

[Reaction sequence 16]
Step 1: Chorismate <=> Anthranilate. Chorismate + Ammonia <=> Anthranilate + Pyruvate + H2O (R00985, EC 4.1.3.27). Catalysed by anthranilate synthase component I: trpE (CpP54B96_2117); anthranilate synthase component II: trpG (CpP54B96_2118). Alternatively: Chorismate + L-Glutamine <=> Anthranilate + Pyruvate + L-Glutamate (R00986, EC 4.1.3.27). Catalysed by anthranilate synthase component I: trpE; anthranilate synthase component II: trpG.
Step 2: Anthranilate <=> N-(5-Phospho-D-ribosyl)anthranilate. N-(5-Phospho-D-ribosyl)anthranilate + Diphosphate <=> Anthranilate + 5-Phospho-alpha-D-ribose 1-diphosphate (R01073, EC 2.4.2.18). Catalysed by anthranilate phosphoribosyltransferase: trpD (CpP54B96_2119).
Step 3: N-(5-Phospho-D-ribosyl)anthranilate <=> 1-(2-Carboxyphenylamino)-1-deoxy-D-ribulose 5-phosphate (R03509, EC 5.3.1.24). Catalysed by indole-3-glycerol phosphate synthase / phosphoribosylanthranilate isomerase: trpC (CpP54B96_2120); phosphoribosyl isomerase A: hisA.
Step 4: 1-(2-Carboxyphenylamino)-1-deoxy-D-ribulose 5-phosphate <=> Indoleglycerol phosphate. 1-(2-Carboxyphenylamino)-1-deoxy-D-ribulose 5-phosphate <=> Indoleglycerol phosphate + CO2 + H2O (R03508, EC 4.1.1.48). Catalysed by indole-3-glycerol phosphate synthase: trpC2 (CpP54B96_1371); indole-3-glycerol phosphate synthase / phosphoribosylanthranilate isomerase: trpC.
Step 5: Indoleglycerol phosphate <=> L-Tryptophan. L-Serine + Indoleglycerol phosphate <=> L-Tryptophan + D-Glyceraldehyde 3-phosphate + H2O (R02722, EC 4.2.1.20). Catalysed by tryptophan synthase alpha chain: trpA (CpP54B96_2122); tryptophan synthase beta chain: trpB (CpP54B96_2121).

[Reaction sequence 17]
Step 1: L-Aspartate <=> 4-Phospho-L-aspartate. Reaction R00480 (lysC), as in step 1 of reaction sequence 7.
Step 2: 4-Phospho-L-aspartate <=> L-Aspartate 4-semialdehyde. Reaction R02291 (asd), as in step 2 of reaction sequence 7.
Step 3: L-Aspartate 4-semialdehyde <=> L-Homoserine. L-Homoserine + NAD+ <=> L-Aspartate 4-semialdehyde + NADH + H+ (R01773, EC 1.1.1.3). Catalysed by homoserine dehydrogenase: thrA (CpP54B96_0844). Alternatively: L-Homoserine + NADP+ <=> L-Aspartate 4-semialdehyde + NADPH + H+ (R01775, EC 1.1.1.3). Catalysed by homoserine dehydrogenase: thrA.
Step 4: L-Homoserine <=> O-Phospho-L-homoserine. ATP + L-Homoserine <=> ADP + O-Phospho-L-homoserine (R01771, EC 2.7.1.39). Catalysed by homoserine kinase: thrB (CpP54B96_0845).
Step 5: O-Phospho-L-homoserine <=> L-Threonine. O-Phospho-L-homoserine + H2O <=> L-Threonine + Orthophosphate (R01466, EC 4.2.3.1). Catalysed by threonine synthase: thrC (CpP54B96_1504).

[Reaction sequence 18]
Step 1: Very-long-chain acyl-CoA <=> Very-long-chain alpha-carboxyacyl-CoA. ATP + Very-long-chain acyl-CoA + HCO3- <=> ADP + Orthophosphate + Very-long-chain alpha-carboxyacyl-CoA (R13256, EC 6.4.1.-). Catalysed by acetyl-CoA/propionyl-CoA/long-chain acyl-CoA carboxylase, biotin carboxylase, biotin carboxyl carrier protein: accBC (CpP54B96_0483); long-chain acyl-CoA carboxylase carboxyl transferase subunit: accD (CpP54B96_1981); propionyl-CoA/long-chain acyl-CoA carboxylase carboxyl transferase subunit: pccB1 (CpP54B96_0493), pccB2 (CpP54B96_0494); acyl-CoA carboxylase epsilon subunit: CpP54B96_0492.
Step 2: New starting compound: Meromycolic acid <=> Meromycoloyl-[acp Pks13]. ATP + Meromycolic acid + Acyl-carrier protein <=> AMP + Diphosphate + Meromycoloyl-[acp Pks13] (R13274, EC 6.2.1.-). Catalysed by fatty acyl-AMP ligase FadD32: fadD32 (CpP54B96_1983).
Step 3: Meromycoloyl-[acp Pks13] + Very-long-chain alpha-carboxyacyl-CoA + alpha,alpha-Trehalose <=> Trehalose mycolic-beta-ketoester. Meromycoloyl-[acp] + Very-long-chain alpha-carboxyacyl-CoA + alpha,alpha-Trehalose <=> Trehalose mycolic-beta-ketoester + CoA + CO2 + Acyl-carrier protein (R13275). Catalysed by polyketide synthase 13: ppsA (CpP54B96_1982).
Step 4: Trehalose mycolic-beta-ketoester <=> Trehalose monomycolate. Trehalose monomycolate + NADP+ <=> Trehalose mycolic-beta-ketoester + NADPH + H+ (R13276). Catalysed by mycolic acid reductase: CpP54B96_1662.
Step 5: Trehalose monomycolate <=> Trehalose dimycolate. 2 Trehalose monomycolate <=> alpha,alpha-Trehalose + Trehalose dimycolate (R13277, EC 2.3.1.122). Catalysed by diacylglycerol O-acyltransferase / trehalose O-mycolyltransferase / mycolyltransferase Ag85: CpP54B96_1774, cmtB (CpP54B96_1988).
Step 6: From the product of step 4: Trehalose monomycolate <=> mAGP. Trehalose monomycolate + AGP <=> alpha,alpha-Trehalose + mAGP (R13278, EC 2.3.1.-). Catalysed by diacylglycerol O-acyltransferase / trehalose O-mycolyltransferase / mycolyltransferase Ag85: CpP54B96_1774, cmtB.
Step 7: From the product of step 4: Trehalose monomycolate + D-Glucose <=> Glucose monomycolate. Trehalose monomycolate + D-Glucose <=> alpha,alpha-Trehalose + Glucose monomycolate (R13280, EC 2.3.1.-). Catalysed by diacylglycerol O-acyltransferase / trehalose O-mycolyltransferase / mycolyltransferase Ag85: CpP54B96_1774, cmtB.

[Reaction sequence 19]
Step 1: L-Glutamate <=> N-Acetyl-L-glutamate. Acetyl-CoA + L-Glutamate <=> CoA + N-Acetyl-L-glutamate (R00259, EC 2.3.1.1). Catalysed by glutamate N-acetyltransferase / amino-acid N-acetyltransferase: argJ (CpP54B96_0964); N-acetylglutamate synthase: CpP54B96_1853.
Step 2: N-Acetyl-L-glutamate <=> N-Acetyl-L-glutamate 5-phosphate. ATP + N-Acetyl-L-glutamate <=> ADP + N-Acetyl-L-glutamate 5-phosphate (R02649, EC 2.7.2.8). Catalysed by acetylglutamate kinase: argB (CpP54B96_0965).
Step 3: N-Acetyl-L-glutamate 5-phosphate <=> N-Acetyl-L-glutamate 5-semialdehyde. N-Acetyl-L-glutamate 5-semialdehyde + Orthophosphate + NADP+ <=> N-Acetyl-L-glutamate 5-phosphate + NADPH + H+ (R03443, EC 1.2.1.38). Catalysed by N-acetyl-gamma-glutamyl-phosphate reductase: argC (CpP54B96_0963).
Step 4: N-Acetyl-L-glutamate 5-semialdehyde <=> N-Acetylornithine. N-Acetylornithine + 2-Oxoglutarate <=> N-Acetyl-L-glutamate 5-semialdehyde + L-Glutamate (R02283, EC 2.6.1.11). Catalysed by acetylornithine/N-succinyldiaminopimelate aminotransferase: argD.
Step 5: N-Acetylornithine <=> L-Ornithine. N-Acetylornithine + L-Glutamate <=> L-Ornithine + N-Acetyl-L-glutamate (R02282, EC 2.3.1.35). Catalysed by glutamate N-acetyltransferase / amino-acid N-acetyltransferase: argJ.

[Reaction sequence 20]
Step 1: IMP <=> Xanthosine 5'-phosphate. IMP + NAD+ + H2O <=> Xanthosine 5'-phosphate + NADH + H+ (R01130, EC 1.1.1.205). Catalysed by IMP dehydrogenase: guaB (CpP54B96_0430), guaB2 (CpP54B96_0431).
Step 2: Xanthosine 5'-phosphate <=> GMP. ATP + Xanthosine 5'-phosphate + Ammonia <=> AMP + Diphosphate + GMP (R01230, EC 6.3.5.2). Catalysed by GMP synthase (glutamine-hydrolysing): guaA (CpP54B96_0433), CpP54B96_1097. Alternatively: ATP + Xanthosine 5'-phosphate + L-Glutamine + H2O <=> AMP + Diphosphate + GMP + L-Glutamate (R01231, EC 6.3.5.2). Catalysed by GMP synthase (glutamine-hydrolysing): guaA, CpP54B96_1097.
Step 3: GMP <=> GDP. ATP + GMP <=> ADP + GDP (R00332, EC 2.7.4.8). Catalysed by guanylate kinase: gmk (CpP54B96_1144).
Step 4: GDP <=> GTP. ATP + GDP <=> ADP + GTP (R00330, EC 2.7.4.6). Catalysed by nucleoside-diphosphate kinase: ndk.

[Reaction sequence 21]
Step 1: Pantothenate <=> D-4'-Phosphopantothenate. ATP + Pantothenate <=> ADP + D-4'-Phosphopantothenate (R03018, EC 2.7.1.33). Catalysed by type I pantothenate kinase: coaA (CpP54B96_0738).
Step 2: D-4'-Phosphopantothenate <=> (R)-4'-Phosphopantothenoyl-L-cysteine. CTP + D-4'-Phosphopantothenate + L-Cysteine <=> CMP + Diphosphate + (R)-4'-Phosphopantothenoyl-L-cysteine (R04231, EC 6.3.2.5). Catalysed by phosphopantothenoylcysteine decarboxylase / phosphopantothenate---cysteine ligase: coaBC (CpP54B96_1142).
Step 3: (R)-4'-Phosphopantothenoyl-L-cysteine <=> Pantetheine 4'-phosphate. (R)-4'-Phosphopantothenoyl-L-cysteine <=> Pantetheine 4'-phosphate + CO2 (R03269, EC 4.1.1.36). Catalysed by phosphopantothenoylcysteine decarboxylase / phosphopantothenate---cysteine ligase: coaBC.
Step 4: Pantetheine 4'-phosphate <=> Dephospho-CoA. ATP + Pantetheine 4'-phosphate <=> Diphosphate + Dephospho-CoA (R03035, EC 2.7.7.3). Catalysed by pantetheine-phosphate adenylyltransferase: coaD (CpP54B96_0934).
Step 5: Dephospho-CoA <=> CoA. ATP + Dephospho-CoA <=> ADP + CoA (R00130, EC 2.7.1.24). Catalysed by dephospho-CoA kinase: coaE (CpP54B96_0947).

[Reaction sequence 22]
Step 1: Pimeloyl-[acyl-carrier protein] <=> 8-Amino-7-oxononanoate. Pimeloyl-[acyl-carrier protein] + L-Alanine <=> 8-Amino-7-oxononanoate + Acyl-carrier protein + CO2 (R10124, EC 2.3.1.47). Catalysed by 8-amino-7-oxononanoate synthase: bioF (CpP54B96_1202).
Step 2: New starting compound: Pimeloyl-CoA <=> 8-Amino-7-oxononanoate. Pimeloyl-CoA + L-Alanine <=> 8-Amino-7-oxononanoate + CoA + CO2 (R03210, EC 2.3.1.47). Catalysed by 8-amino-7-oxononanoate synthase: bioF.
Step 3: 8-Amino-7-oxononanoate <=> 7,8-Diaminononanoate. S-Adenosyl-L-methionine + 8-Amino-7-oxononanoate <=> S-Adenosyl-4-methylthio-2-oxobutanoate + 7,8-Diaminononanoate (R03231, EC 2.6.1.62). Catalysed by adenosylmethionine---8-amino-7-oxononanoate aminotransferase: bioA (CpP54B96_0988).
Step 4: 7,8-Diaminononanoate <=> Dethiobiotin. ATP + 7,8-Diaminononanoate + CO2 <=> ADP + Orthophosphate + Dethiobiotin (R03182, EC 6.3.3.3). Catalysed by dethiobiotin synthetase: bioD (CpP54B96_0986), bioD1 (CpP54B96_0989).
Step 5: Dethiobiotin <=> Biotin. Dethiobiotin + Sulfur donor + 2 S-Adenosyl-L-methionine + 2 e- + 2 H+ <=> Biotin + 2 L-Methionine + 2 5'-Deoxyadenosine (R01078, EC 2.8.1.6). Catalysed by biotin synthase: bioB (CpP54B96_0065), bioB2 (CpP54B96_0918).

[Reaction sequence 23]
Step 1: Decaprenol phosphate + UDP-N-acetyl-D-glucosamine <=> GlcNAc-pyrophosphoryldecaprenol. UDP-N-acetyl-D-glucosamine + Decaprenol phosphate <=> UMP + GlcNAc-pyrophosphoryldecaprenol (R12075, EC 2.7.8.35). Catalysed by UDP-GlcNAc:undecaprenyl-phosphate/decaprenyl-phosphate GlcNAc-1-phosphate transferase: rfe (CpP54B96_0852).
Step 2: GlcNAc-pyrophosphoryldecaprenol + dTDP-L-rhamnose <=> Rhamnosyl-N-acetyl-glucosaminyl-decaprenyl diphosphate. dTDP-L-rhamnose + GlcNAc-pyrophosphoryldecaprenol <=> dTDP + Rhamnosyl-N-acetyl-glucosaminyl-decaprenyl diphosphate (R12077, EC 2.4.1.289). Catalysed by N-acetylglucosaminyl-diphospho-decaprenol L-rhamnosyltransferase: wbbL (CpP54B96_0508).
Step 3: Rhamnosyl-N-acetyl-glucosaminyl-decaprenyl diphosphate + UDP-alpha-D-galactofuranose <=> Glycolipid 3. UDP-alpha-D-galactofuranose + Rhamnosyl-N-acetyl-glucosaminyl-decaprenyl diphosphate <=> UDP + Glycolipid 3 (R12078, EC 2.4.1.287). Catalysed by rhamnopyranosyl-N-acetylglucosaminyl-diphospho-decaprenol beta-1,3/1,4-galactofuranosyltransferase: glfT1 (CpP54B96_0115).
Step 4: Glycolipid 3 <=> Glycolipid 4. UDP-alpha-D-galactofuranose + Glycolipid 3 <=> UDP + Glycolipid 4 (R12079, EC 2.4.1.287). Catalysed by rhamnopyranosyl-N-acetylglucosaminyl-diphospho-decaprenol beta-1,3/1,4-galactofuranosyltransferase: glfT1.
Step 5: Glycolipid 4 <=> Glycolipid 5. UDP-alpha-D-galactofuranose + Glycolipid 4 <=> UDP + Glycolipid 5 (R12080, EC 2.4.1.288). Catalysed by galactofuranosylgalactofuranosylrhamnosyl-N-acetylglucosaminyl-diphospho-decaprenol beta-1,5/1,6-galactofuranosyltransferase: CpP54B96_1992.

[Reaction sequence 24]
Step 1: IMP <=> N6-(1,2-Dicarboxyethyl)-AMP. GTP + IMP + L-Aspartate <=> GDP + Orthophosphate + N6-(1,2-Dicarboxyethyl)-AMP (R01135, EC 6.3.4.4). Catalysed by adenylosuccinate synthase: purA (CpP54B96_1880).
Step 2: N6-(1,2-Dicarboxyethyl)-AMP <=> AMP. N6-(1,2-Dicarboxyethyl)-AMP <=> Fumarate + AMP (R01083, EC 4.3.2.2). Catalysed by adenylosuccinate lyase: purB.
Step 3: AMP <=> ADP. ATP + AMP <=> 2 ADP (R00127, EC 2.7.4.3). Catalysed by adenylate kinase: adk (CpP54B96_0389).
Step 4: ADP <=> ATP. ATP + NDP <=> ADP + Nucleoside triphosphate (R00331, EC 2.7.4.6). Catalysed by nucleoside-diphosphate kinase: ndk.

[Reaction sequence 25]
Step 1: Tetrahydrofolate <=> 5,10-Methylenetetrahydrofolate. 5,10-Methylenetetrahydrofolate + Glycine + H2O <=> Tetrahydrofolate + L-Serine (R00945, EC 2.1.2.1). Catalysed by glycine hydroxymethyltransferase: glyA (CpP54B96_0739).
Step 2: 5,10-Methylenetetrahydrofolate <=> 5,10-Methenyltetrahydrofolate. 5,10-Methylenetetrahydrofolate + NADP+ <=> 5,10-Methenyltetrahydrofolate + NADPH (R01220, EC 1.5.1.5). Catalysed by methylenetetrahydrofolate dehydrogenase (NADP+) / methenyltetrahydrofolate cyclohydrolase: folD (CpP54B96_0452).
Step 3: 5,10-Methenyltetrahydrofolate <=> 10-Formyltetrahydrofolate. 5,10-Methenyltetrahydrofolate + H2O <=> 10-Formyltetrahydrofolate + H+ (R01655, EC 3.5.4.9). Catalysed by methylenetetrahydrofolate dehydrogenase (NADP+) / methenyltetrahydrofolate cyclohydrolase: folD.
Step 4: 10-Formyltetrahydrofolate <=> Tetrahydrofolate. Tetrahydrofolate + Formate + ATP <=> ADP + Orthophosphate + 10-Formyltetrahydrofolate (R00943, EC 6.3.4.3). Catalysed by formate--tetrahydrofolate ligase: fhs (CpP54B96_1060).

[Reaction sequence 26]
Step 1: alpha-D-Glucose <=> alpha-D-Glucose 6-phosphate. Reaction R01786 (glk, nanK), as in step 1 of reaction sequence 5. Alternatively: Reaction R02189 (ppgK), as in step 1 of reaction sequence 5.
Step 2: alpha-D-Glucose 6-phosphate <=> D-Glucose 1-phosphate. D-Glucose 1-phosphate <=> alpha-D-Glucose 6-phosphate (R00959, EC 5.4.2.2). Catalysed by phosphoglucomutase: pgm1 (CpP54B96_1719).
Step 3: D-Glucose 1-phosphate <=> UDP-glucose. UTP + D-Glucose 1-phosphate <=> Diphosphate + UDP-glucose (R00289, EC 2.7.7.9). Catalysed by UTP--glucose-1-phosphate uridylyltransferase: galU (CpP54B96_0679).

[Reaction sequence 27]
Step 1: Glycine + Lipoylprotein <=> [Protein]-S8-aminomethyldihydrolipoyllysine + CO2 (R03425, EC 1.4.4.2). Catalysed by glycine cleavage system P protein (glycine dehydrogenase): gcvP (CpP54B96_1460).
Step 2: [Protein]-S8-aminomethyldihydrolipoyllysine + Tetrahydrofolate <=> Dihydrolipoylprotein + 5,10-Methylenetetrahydrofolate + Ammonia (R04125, EC 2.1.2.10). Catalysed by glycine cleavage system T protein (aminomethyltransferase): gcvT (CpP54B96_1461).
Step 3: Dihydrolipoylprotein <=> Lipoylprotein. Dihydrolipoylprotein + NAD+ <=> Lipoylprotein + NADH + H+ (R03815, EC 1.8.1.4). Catalysed by dihydrolipoyl dehydrogenase: lpd.
Step 4: From the substrate of step 2: Glycine + Tetrahydrofolate <=> Ammonia + 5,10-Methylenetetrahydrofolate. Glycine + Tetrahydrofolate + NAD+ <=> 5,10-Methylenetetrahydrofolate + Ammonia + CO2 + NADH + H+ (R01221, EC 1.4.1.27). Catalysed by glycine cleavage system P protein (glycine dehydrogenase): gcvP; dihydrolipoyl dehydrogenase: lpd; glycine cleavage system T protein (aminomethyltransferase): gcvT; glycine cleavage system H protein: gcvH (CpP54B96_1462).

[Reaction sequence 28]
Step 1: D-Galactose <=> alpha-D-Galactose (R10619, EC 5.1.3.3). Catalysed by aldose 1-epimerase: yihR (CpP54B96_0817).
Step 2: alpha-D-Galactose <=> alpha-D-Galactose 1-phosphate. ATP + alpha-D-Galactose <=> ADP + alpha-D-Galactose 1-phosphate (R01092, EC 2.7.1.6). Catalysed by galactokinase: galK (CpP54B96_0821), CpP54B96_1513.
Step 3: alpha-D-Galactose 1-phosphate + UDP-glucose <=> UDP-alpha-D-galactose + D-Glucose 1-phosphate. UDP-glucose + alpha-D-Galactose 1-phosphate <=> D-Glucose 1-phosphate + UDP-alpha-D-galactose (R00955, EC 2.7.7.12). Catalysed by UDPglucose--hexose-1-phosphate uridylyltransferase: galT (CpP54B96_0820).
Step 4: UDP-alpha-D-galactose <=> UDP-glucose. UDP-glucose <=> UDP-alpha-D-galactose (R00291, EC 5.1.3.2). Catalysed by UDP-glucose 4-epimerase: galE (CpP54B96_1238).

[Reaction sequence 29]
Step 1: 3-Methyl-2-oxobutanoic acid + Acetyl-CoA <=> alpha-Isopropylmalate. alpha-Isopropylmalate + CoA <=> Acetyl-CoA + 3-Methyl-2-oxobutanoic acid + H2O (R01213, EC 2.3.3.13). Catalysed by 2-isopropylmalate synthase: leuA (CpP54B96_0163).
Step 2: alpha-Isopropylmalate => (2R,3S)-3-Isopropylmalate. alpha-Isopropylmalate <=> 2-Isopropylmaleate + H2O (R03968, EC 4.2.1.33). Catalysed by 3-isopropylmalate/(R)-2-methylmalate dehydratase large subunit: leuC (CpP54B96_0921); 3-isopropylmalate/(R)-2-methylmalate dehydratase small subunit: leuD (CpP54B96_0922). Then: (2R,3S)-3-Isopropylmalate <=> 2-Isopropylmaleate + H2O (R04001, EC 4.2.1.33). Catalysed by 3-isopropylmalate/(R)-2-methylmalate dehydratase large subunit: leuC; 3-isopropylmalate/(R)-2-methylmalate dehydratase small subunit: leuD.
Step 3: (2R,3S)-3-Isopropylmalate <=> 4-Methyl-2-oxopentanoate. (2R,3S)-3-Isopropylmalate + NAD+ <=> (2S)-2-Isopropyl-3-oxosuccinate + NADH + H+ (R04426, EC 1.1.1.85). Catalysed by 3-isopropylmalate dehydrogenase: leuB (CpP54B96_0909). Then: 4-Methyl-2-oxopentanoate + CO2 <=> (2S)-2-Isopropyl-3-oxosuccinate (R01652). Non-enzymatic.

[Reaction sequence 30]
Step 1: D-Glucose 1-phosphate <=> dTDP-glucose. dTTP + D-Glucose 1-phosphate <=> Diphosphate + dTDP-glucose (R02328, EC 2.7.7.24). Catalysed by glucose-1-phosphate thymidylyltransferase: rfbA (CpP54B96_0237).
Step 2: dTDP-glucose <=> dTDP-4-oxo-6-deoxy-D-glucose. dTDP-glucose <=> dTDP-4-oxo-6-deoxy-D-glucose + H2O (R06513, EC 4.2.1.46). Catalysed by dTDP-glucose 4,6-dehydratase: rmlB (CpP54B96_0239).
Step 3: dTDP-4-oxo-6-deoxy-D-glucose <=> dTDP-4-dehydro-beta-L-rhamnose (R06514, EC 5.1.3.13). Catalysed by dTDP-4-dehydrorhamnose 3,5-epimerase/reductase: rmlD (CpP54B96_0238).
Step 4: dTDP-4-dehydro-beta-L-rhamnose <=> dTDP-L-rhamnose. dTDP-L-rhamnose + NADP+ <=> dTDP-4-dehydro-beta-L-rhamnose + NADPH + H+ (R02777, EC 1.1.1.133). Catalysed by dTDP-4-dehydrorhamnose 3,5-epimerase/reductase: rmlD.

[Reaction sequence 31]
Step 1: Octanoyl-[acp] <=> [Lipoyl-carrier protein E2]-N6-octanoyl-L-lysine. Octanoyl-[acp] + Lipoyl-carrier protein E2 <=> [Lipoyl-carrier protein E2]-N6-octanoyl-L-lysine + Acyl-carrier protein (R12427, EC 2.3.1.181). Catalysed by lipoyl(octanoyl) transferase: lipB (CpP54B96_1464).
Step 2: [Lipoyl-carrier protein E2]-N6-octanoyl-L-lysine <=> Enzyme N6-(dihydrolipoyl)lysine. [Lipoyl-carrier protein E2]-N6-octanoyl-L-lysine + [Fe-S] cluster scaffold protein carrying a [4Fe-4S]2+ cluster + 2 S-Adenosyl-L-methionine + 2 Reduced [2Fe-2S] ferredoxin + 8 H+ <=> Enzyme N6-(dihydrolipoyl)lysine + [Fe-S] cluster scaffold protein + 2 Hydrogen sulfide + 4 Fe2+ + 2 L-Methionine + 2 5'-Deoxyadenosine + 2 Oxidized [2Fe-2S] ferredoxin (R12423, EC 2.8.1.8). Catalysed by lipoyl synthase: lipA (CpP54B96_1465).
Step 3: From the substrate of step 1: Octanoyl-[acp] <=> [Glycine cleavage system H]-N6-octanoyl-L-lysine. Octanoyl-[acp] + Glycine cleavage system H <=> [Glycine cleavage system H]-N6-octanoyl-L-lysine + Acyl-carrier protein (R12428, EC 2.3.1.181). Catalysed by lipoyl(octanoyl) transferase: lipB.
Step 4: [Glycine cleavage system H]-N6-octanoyl-L-lysine <=> Dihydrolipoylprotein. [Glycine cleavage system H]-N6-octanoyl-L-lysine + [Fe-S] cluster scaffold protein carrying a [4Fe-4S]2+ cluster + 2 S-Adenosyl-L-methionine + 2 Reduced [2Fe-2S] ferredoxin + 8 H+ <=> Dihydrolipoylprotein + [Fe-S] cluster scaffold protein + 2 Hydrogen sulfide + 4 Fe2+ + 2 L-Methionine + 2 5'-Deoxyadenosine + 2 Oxidized [2Fe-2S] ferredoxin (R12424, EC 2.8.1.8). Catalysed by lipoyl synthase: lipA.

[Reaction sequence 32]
Step 1: 3-Phospho-D-glycerate <=> 3-Phosphonooxypyruvate. 3-Phospho-D-glycerate + NAD+ <=> 3-Phosphonooxypyruvate + NADH + H+ (R01513, EC 1.1.1.95). Catalysed by D-3-phosphoglycerate dehydrogenase / 2-oxoglutarate reductase: serA (CpP54B96_0908).
Step 2: 3-Phosphonooxypyruvate <=> O-Phospho-L-serine. O-Phospho-L-serine + 2-Oxoglutarate <=> 3-Phosphonooxypyruvate + L-Glutamate (R04173, EC 2.6.1.52). Catalysed by phosphoserine aminotransferase: serC (CpP54B96_0614).
Step 3: O-Phospho-L-serine <=> L-Serine. O-Phospho-L-serine + H2O <=> L-Serine + Orthophosphate (R00582, EC 3.1.3.3). Catalysed by phosphoserine phosphatase: serB (CpP54B96_1692).

[Reaction sequence 33]
Step 1: Dimethylallyl diphosphate + Isopentenyl diphosphate <=> Geranyl diphosphate. Dimethylallyl diphosphate + Isopentenyl diphosphate <=> Diphosphate + Geranyl diphosphate (R01658, EC 2.5.1.1). Catalysed by geranylgeranyl diphosphate synthase, type I: idsA (CpP54B96_1430).
Step 2: Geranyl diphosphate + Isopentenyl diphosphate <=> trans,trans-Farnesyl diphosphate. Geranyl diphosphate + Isopentenyl diphosphate <=> Diphosphate + trans,trans-Farnesyl diphosphate (R02003, EC 2.5.1.10). Catalysed by geranylgeranyl diphosphate synthase, type I: idsA.
Step 3: trans,trans-Farnesyl diphosphate + Isopentenyl diphosphate <=> Geranylgeranyl diphosphate. trans,trans-Farnesyl diphosphate + Isopentenyl diphosphate <=> Diphosphate + Geranylgeranyl diphosphate (R02061, EC 2.5.1.29). Catalysed by geranylgeranyl diphosphate synthase, type I: idsA.

[Reaction sequence 34]
Step 1: L-Glutamate <=> L-Glutamyl 5-phosphate. ATP + L-Glutamate <=> ADP + L-Glutamyl 5-phosphate (R00239, EC 2.7.2.11). Catalysed by glutamate 5-kinase: proB (CpP54B96_1610).
Step 2: L-Glutamyl 5-phosphate <=> L-Glutamate 5-semialdehyde. L-Glutamate 5-semialdehyde + Orthophosphate + NADP+ <=> L-Glutamyl 5-phosphate + NADPH + H+ (R03313, EC 1.2.1.41). Catalysed by glutamate-5-semialdehyde dehydrogenase: proA (CpP54B96_1606).

Name of this pathway: Metabolic pathways - Corynebacterium pseudotuberculosis P54B96
KEGG pathway cpp01100
